Fatty acid metabolism in an organism or community that the file does not name
Subsystem of Model Exported from COBRA Toolbox (emilpaulitz/PCM), a genome-scale metabolic model of an organism or community that the file does not name. It holds 4 reactions and 2 genes.

1. malonyl-CoA:[acyl-carrier-protein] S-malonyltransferase, EC 2.3.1.39, 2.3.1.85, 2.3.1.86, 2.3.1.-
   [FA0705] CoA 3:1;O2 [Malonyl-Coenzyme A] + holo-[acyl-carrier-protein] → Malonyl-acyl-carrier-protein + Coenzyme A  (chloroplast)
   Genes: ATAre_6_2G29050

2. malonyl-CoA:[acyl-carrier-protein] S-malonyltransferase (reversible), EC 2.3.1.39, 2.3.1.85, 2.3.1.86, 2.3.1.-
   Malonyl-acyl-carrier-protein + Coenzyme A → [FA0705] CoA 3:1;O2 [Malonyl-Coenzyme A] + holo-[acyl-carrier-protein]  (chloroplast)
   Genes: ATAre_6_2G29050

3. Acyl-[acyl-carrier-protein]:malonyl-[acyl-carrier-protein] C-acyltransferase (decarboxylating) (reversible)
   [FA0706] 4:0-acp [Acetoacetyl-(acyl-carrier-protein)] + holo-[acyl-carrier-protein] + CO2, carbon dioxide → H+, proton + Malonyl-acyl-carrier-protein + Acetyl-[acyl-carrier protein]  (chloroplast)
   Genes: ATAre_6_5G44900

4. Acyl-[acyl-carrier-protein]:malonyl-[acyl-carrier-protein] C-acyltransferase (decarboxylating)
   H+, proton + Malonyl-acyl-carrier-protein + Acetyl-[acyl-carrier protein] → [FA0706] 4:0-acp [Acetoacetyl-(acyl-carrier-protein)] + holo-[acyl-carrier-protein] + CO2, carbon dioxide  (chloroplast)
   Genes: ATAre_6_5G44900